Glutathione metabolism in Listeria monocytogenes J0161
Subsystem of Path2Models BMID000000142620, a genome-scale metabolic model of Listeria monocytogenes J0161. It holds 6 reactions and 7 genes.
The model assigns no subsystems; reactions are grouped by the KEGG pathway of their KEGG reaction, so a group may be only a fragment of its pathway. Arrows are two-way because the pipeline did not curate directions.

1. 6-phospho-D-gluconate:NADP+ 2-oxidoreductase (decarboxylating), EC 1.1.1.-, 1.1.1.44
   CO(2) + D-ribulose 5-phosphate(2-) + NADPH <-> 6-phosphonatooxy-D-gluconate + NADP(+)  (intracellular)
   Genes: LMOG_00329
   KEGG R01528

2. D-glucose-6-phosphate:NADP+ 1-oxidoreductase, EC 1.1.1.49
   H(+) + 6-O-phosphono-D-glucono-1,5-lactone + NADPH <-> NADP(+) + beta-D-glucose 6-phosphate(2-)  (intracellular)
   Genes: LMOG_01257
   KEGG R00835, R02736

3. Isocitrate:NADP+ oxidoreductase (decarboxylating), EC 1.1.1.42
   CO(2) + 2-oxoglutarate + NADPH <-> NADP(+) + isocitrate(3-)  (intracellular)
   Genes: LMOG_00129
   KEGG R00267

4. glutathione:NADP+ oxidoreductase, EC 1.6.4.2, 1.8.1.7
   H(+) + glutathione disulfide(2-) + NADPH <-> NADP(+) + 2 glutathione  (intracellular)
   Genes: LMOG_00268 or LMOG_00822
   KEGG R00115

5. glutathione:hydrogen-peroxide oxidoreductase, EC 1.11.1.9
   hydrogen peroxide + 2 glutathione <-> glutathione disulfide(2-) + 2 H2O  (intracellular)
   Genes: LMOG_00743
   KEGG R00274

6. L-glutamate:L-cysteine gamma-ligase (ADP-forming), EC 6.3.2.2
   H(+) + L-gamma-glutamyl-L-cysteinate(1-) + ADP + phosphate <-> ATP + L-cysteine zwitterion + L-glutamate  (intracellular)
   Genes: LMOG_01722
   KEGG R00894

Genes: LMOG_00329, LMOG_01257, LMOG_00743, LMOG_00129, LMOG_01722, LMOG_00268, LMOG_00822